Propanoate metabolism in an organism or community that the file does not name
Subsystem of 241209_NGAM_coef_update_GAM (AzizBenA/iABA974_SoF1_GEM), a genome-scale metabolic model of an organism or community that the file does not name. It holds 6 reactions and 7 genes.
The model file names no subsystems; reactions are grouped by the subsystem or pathway that their identifiers have in BiGG, VMH, KEGG or MetaCyc, so a group may be only a fragment of its pathway.

1. Acetyl-CoA synthase (propionate), EC 6.2.1.17
   ATP + CoA + Propionate (n-C3:0) => AMP + Propanoyl-CoA + Diphosphate  (cytosol)
   Genes: AAFOLC_07420 or AAFOLC_16545 or AAFOLC_17955

2. PACPT_1
   CoA + Propionyladenylate <=> AMP + Propanoyl-CoA + H+  (cytosol)
   Genes: AAFOLC_07520

3. Propionyl-CoA carboxylase, EC 6.4.1.3
   ATP + Bicarbonate + Propanoyl-CoA => ADP + H+ + (S)-Methylmalonyl-CoA + Phosphate  (cytosol)
   Genes: AAFOLC_07955 or AAFOLC_16805

4. PPNDH2
   FAD + Propanoyl-CoA <=> FADH2 + Propenoyl-CoA  (cytosol)
   Genes: AAFOLC_10245

5. APAT_1
   ATP + Propionate (n-C3:0) + H+ <=> Propionyladenylate + Diphosphate  (cytosol)
   Genes: AAFOLC_07520

6. (S)-Methylmalonate semialdehyde:NAD+ oxidoreductase (CoA-propanoylating), EC 1.2.1.27
   CoA + (S)-Methylmalonate semialdehyde + NAD+ => CO2 + NADH + Propanoyl-CoA  (cytosol)
   Genes: AAFOLC_10245